Pathway: Efferocytosis - Aeromonas sp. ASNIH3
KEGG pathway aea04148
Organism: Aeromonas sp. ASNIH3 (Prokaryotes > Bacteria > other Gammaproteobacteria > Aeromonas)
Projected from a reference pathway through KEGG orthologs, so not all of it need apply to this organism.
Class: Cellular Processes > Transport and catabolism

## Genes
C2U39_16145: type III PLP-dependent enzyme [K01581; EC 4.1.1.17]
petA (C2U39_02310): ubiquinol-cytochrome c reductase iron-sulfur subunit [K00411; EC 7.1.1.8]
